One subsystem of D3R19 (sirno/niche_expansion_data), a genome-scale metabolic model of an organism or community that the file does not name: 11 reactions and 23 genes.
The model file names no subsystems; reactions are grouped by the subsystem or pathway that their identifiers have in BiGG, VMH, KEGG or MetaCyc, so a group may be only a fragment of its pathway.

reaction | equation | compartment | EC | gene rule | PMID
Alanyl aminopeptidase (cys-gly) | Cys-Gly + H2O => L-Cysteine + Glycine | cytosol | 3.4.13.18 | SEED_fig_6666666_289145_peg_1470 or SEED_fig_6666666_289145_peg_1723 or SEED_fig_6666666_289145_peg_2627 or SEED_fig_6666666_289145_peg_3110 | -
Cysteine Desulfhydrase | L-Cysteine + H2O => Hydrogen sulfide + Ammonium + Pyruvate | cytosol | 4.4.1.8 | SEED_fig_6666666_289145_peg_1936 or SEED_fig_6666666_289145_peg_3290 | -
Cysteine synthase | O-Acetyl-L-serine + Hydrogen sulfide => Acetate + L-Cysteine + H+ | cytosol | 2.5.1.65 | SEED_fig_6666666_289145_peg_2208 or SEED_fig_6666666_289145_peg_3038 or SEED_fig_6666666_289145_peg_69 | -
Cysteine desulfurase | L-Cysteine => L-Alanine + Sulfur | cytosol | - | SEED_fig_6666666_289145_peg_3110 | -
Cysteine transaminase | 2-Oxoglutarate + L-Cysteine <=> L-Glutamate + Mercaptopyruvate | cytosol | 2.6.1.3 | SEED_fig_6666666_289145_peg_86 | -
Sulfate adenyltransferase | ATP + GTP + H2O + Sulfate => Adenosine 5'-phosphosulfate + GDP + Phosphate + Diphosphate | cytosol | 2.7.7.4 | SEED_fig_6666666_289145_peg_407 or (SEED_fig_6666666_289145_peg_2295 and SEED_fig_6666666_289145_peg_2296) | -
Adenylyl-sulfate kinase | Adenosine 5'-phosphosulfate + ATP => ADP + H+ + 3'-Phosphoadenylyl sulfate | cytosol | 2.7.1.25 | SEED_fig_6666666_289145_peg_1038 or SEED_fig_6666666_289145_peg_2294 or (SEED_fig_6666666_289145_peg_2295 and SEED_fig_6666666_289145_peg_2296) | -
Phosphoadenylyl-sulfate reductase (thioredoxin) | 3'-Phosphoadenylyl sulfate + Reduced thioredoxin => 2 H+ + Adenosine 3',5'-bisphosphate + Sulfite + Oxidized thioredoxin | cytosol | 1.8.4.8 | SEED_fig_6666666_289145_peg_1524 or SEED_fig_6666666_289145_peg_2090 or SEED_fig_6666666_289145_peg_3174 or SEED_fig_6666666_289145_peg_760 | -
3',5'-bisphosphate nucleotidase | H2O + Adenosine 3',5'-bisphosphate => AMP + Phosphate | cytosol | 3.1.3.7 | SEED_fig_6666666_289145_peg_2259 or SEED_fig_6666666_289145_peg_2297 | -
Serine O-acetyltransferase | Acetyl-CoA + L-Serine <=> O-Acetyl-L-serine + CoA | cytosol | 2.3.1.30 | SEED_fig_6666666_289145_peg_108 or SEED_fig_6666666_289145_peg_68 | -
O-acetyl-L-serine sulfhydrylase | O-Acetyl-L-serine + Thiosulfate => Acetate + S-Sulfo-L-cysteine | cytosol | 2.5.1.47 | SEED_fig_6666666_289145_peg_69 | -

Genes: SEED_fig_6666666_289145_peg_1038, SEED_fig_6666666_289145_peg_2294, SEED_fig_6666666_289145_peg_2295, SEED_fig_6666666_289145_peg_2296, SEED_fig_6666666_289145_peg_1470, SEED_fig_6666666_289145_peg_1723, SEED_fig_6666666_289145_peg_2627, SEED_fig_6666666_289145_peg_3110, SEED_fig_6666666_289145_peg_2259, SEED_fig_6666666_289145_peg_2297, SEED_fig_6666666_289145_peg_1936, SEED_fig_6666666_289145_peg_3290, SEED_fig_6666666_289145_peg_2208, SEED_fig_6666666_289145_peg_3038, SEED_fig_6666666_289145_peg_69, SEED_fig_6666666_289145_peg_86, SEED_fig_6666666_289145_peg_1524, SEED_fig_6666666_289145_peg_2090, SEED_fig_6666666_289145_peg_3174, SEED_fig_6666666_289145_peg_760, SEED_fig_6666666_289145_peg_407, SEED_fig_6666666_289145_peg_108, SEED_fig_6666666_289145_peg_68

Subsystem: Cysteine Metabolism